One subsystem of AGORA2 Escherichia coli 2726800, a genome-scale metabolic model of Escherichia coli 2726800, version 2.01: 35 reactions and 72 genes.

reaction | equation | compartment | EC | gene rule | PMID
L-Citramalyl-CoA hydro-lyase | (3S)-citramalyl-CoA(5-) <-> Water + itaconyl-CoA(5-) | cytosol | - | EC2726800_RS22675 | -
aldehyde dehydrogenase (aminoacetaldehyde, nad[c]) | Aminoacetaldehyde + Water + Nicotinamide adenine dinucleotide <-> Glycine + 2 proton + Nicotinamide adenine dinucleotide - reduced | cytosol | 1.2.1.3 | WP_000153502.1 or WP_000115957.1 or WP_001759521.1 or WP_001075690.1 | -
(R)-Acetoin racemase | (R)-Acetoin <-> (S)-Acetoin | cytosol | - | WP_000816280.1 or EC2726800_RS20870 | -
2-Oxogluterate synthase | Carbon dioxide + Nicotinamide adenine dinucleotide - reduced + Succinyl-CoA -> 2-Oxoglutarate + Coenzyme A + Nicotinamide adenine dinucleotide | cytosol | 1.2.4.2, 1.8.1.4, 2.3.1.61 | EC2726800_RS04610 or EC2726800_RS04615 | -
alcohol dehydrogenase (glycerol) | D-Glyceraldehyde + proton + Nicotinamide adenine dinucleotide - reduced <-> Glycerol + Nicotinamide adenine dinucleotide | cytosol | 1.1.1.1 | (EC2726800_RS08250 or EC2726800_RS28885 or WP_000737352.1 or WP_032246073.1 or EC2726800_RS09805 or EC2726800_RS22095 or EC2726800_RS25730 or EC2726800_RS02635 or EC2726800_RS23685) or WP_001058807.1 | -
Alcohol Dehydrogenase (L-Lactaldehyde) | (S)-lactaldehyde + Nicotinamide adenine dinucleotide -> proton + methylglyoxal + Nicotinamide adenine dinucleotide - reduced | cytosol | 1.1.1.21, 1.1.1.6 | WP_001058807.1 | -
Lactoylglutathione Lyase | Reduced glutathione + methylglyoxal -> (R)-S-lactoylglutathionate(1-) | cytosol | 4.4.1.5 | EC2726800_RS11170 or WP_001237796.1 | -
Hydroxyacylglutathione Hydrolase | Water + (R)-S-lactoylglutathionate(1-) -> Reduced glutathione + proton + D-lactate | cytosol | 3.1.2.6 | EC2726800_RS01885 or WP_001052751.1 | -
D-Lactate dehydrogenase irreversible | 2 Ferricytochrome c + D-lactate -> 2 Ferrocytochrome C + 2 proton + Pyruvate | cytosol | 1.1.2.4, 1.1.2.5 | EC2726800_RS13640 or WP_001759328.1 or EC2726800_RS09300 | -
2-aceto-2-hydroxybutanoate synthase | 2-Oxobutanoate + proton + Pyruvate -> (S)-2-Aceto-2-hydroxybutanoate + Carbon dioxide | cytosol | 2.2.1.6 | WP_000168480.1 or WP_001387298.1 | -
4-hydroxy-2-oxohexanoate pyruvate-lyase (propanal-forming) | Propanal + Pyruvate <-> 4-Hydroxy-2-oxohexanoate | cytosol | - | WP_001013499.1 or EC2726800_RS02765 | -
D-Lactate Dehydrogenase | D-lactate + Nicotinamide adenine dinucleotide <-> proton + Nicotinamide adenine dinucleotide - reduced + Pyruvate | cytosol | 1.1.1.28 | (EC2726800_RS13640 or WP_001759328.1 or EC2726800_RS09300) or (EC2726800_RS09300 or WP_001759328.1 or EC2726800_RS13640) | -
pyruvate formate lyase | Coenzyme A + Pyruvate -> Acetyl-CoA + Formate | cytosol | 2.3.1.54 | (EC2726800_RS24110 or EC2726800_RS19570 or EC2726800_RS05970 or EC2726800_RS05560 or EC2726800_RS27325) or (EC2726800_RS24115 or EC2726800_RS05965 or EC2726800_RS05565) | -
acetaldehyde dehydrogenase (acetylating) | Acetaldehyde + Coenzyme A + Nicotinamide adenine dinucleotide <-> Acetyl-CoA + proton + Nicotinamide adenine dinucleotide - reduced | cytosol | 1.2.1.10 | EC2726800_RS15490 or EC2726800_RS08250 or WP_000044315.1 | -
Acetyl-CoA:carbon-dioxide ligase (ADP-forming) | Acetyl-CoA + Carboxybiotin-carboxyl-carrier protein -> Holocarboxylase (biotin covalent bound to Lys residue of apoC) + Malonyl-CoA | cytosol | 6.4.1.2 | EC2726800_RS14595 and EC2726800_RS01735 | -
Pyruvate-flavodoxin oxidoreductase (EC 1.2.7.-) | Acetyl-CoA + Carbon dioxide + Reduced ferredoxin <-> Coenzyme A + Oxidized ferredoxin + proton + Pyruvate | cytosol | 1.2.7.1 | EC2726800_RS09285 | -
pyruvate oxidase | Water + Pyruvate + Ubiquinone-8 -> Acetate + Carbon dioxide + Ubiquinol-8 | cytosol | 1.2.2.2 | EC2726800_RS05805 | -
acetate kinase | Acetate + ATP <-> Acetyl phosphate + ADP | cytosol | 2.7.2.1 | (EC2726800_RS14495 or EC2726800_RS19575 or WP_000095707.1) or EC2726800_RS19575 | -
acylphosphatase (2) | Acetyl phosphate + Water -> Acetate + proton + hydrogenphosphate | cytosol | 3.6.1.7 | EC2726800_RS06310 | -
Pyrophosphate:acetate phosphotransferase | Acetate + Diphosphate -> Acetyl phosphate + hydrogenphosphate | cytosol | - | EC2726800_RS02600 or WP_000855355.1 or WP_000661649.1 or EC2726800_RS03605 | -
phosphotransacetylase | Acetyl-CoA + hydrogenphosphate <-> Acetyl phosphate + Coenzyme A | cytosol | 2.3.1.8 | EC2726800_RS14500 or WP_000086722.1 | -
pyruvate oxidase | proton + O2 + hydrogenphosphate + Pyruvate -> Acetyl phosphate + Carbon dioxide + Hydrogen peroxide | cytosol | 1.2.3.3 | WP_000815362.1 | -
Formate-hydrogen lyase | Formate + proton -> Carbon dioxide + Hydrogen | cytosol | 1.2.1.2, 1.12.1.2 | - | -
D-lactate dehydrogenase | D-lactate + Ubiquinone-8 -> Pyruvate + Ubiquinol-8 | cytosol | 1.1.2.4 | WP_001759328.1 or EC2726800_RS09300 or EC2726800_RS13640 | -
Lactaldehyde Dehydrogenase | Water + (S)-lactaldehyde + Nicotinamide adenine dinucleotide -> 2 proton + L-lactate + Nicotinamide adenine dinucleotide - reduced | cytosol | 1.2.1.22 | EC2726800_RS22090 or EC2726800_RS09450 | -
S lactate acetaldehyde lyase formate forming | L-lactate -> Acetaldehyde + Formate | cytosol | - | EC2726800_RS00670 | -
L-Lactate dehydrogenase, irreversible | 2 Ferricytochrome c + L-lactate -> 2 Ferrocytochrome C + 2 proton + Pyruvate | cytosol | - | EC2726800_RS22205 | -
L-Lactate dehydrogenase (ubiquinone) | L-lactate + Ubiquinone-8 -> Pyruvate + Ubiquinol-8 | cytosol | 1.1.2.3 | EC2726800_RS22205 | -
L-Lactate dehydrogenase (menaquinone) | L-lactate + Menaquinone 8 -> Menaquinol 8 + Pyruvate | cytosol | 1.1.2.3 | EC2726800_RS22205 | -
Lactaldehyde reductase (glycolaldehyde) | glycolaldehyde + proton + Nicotinamide adenine dinucleotide - reduced <-> 1,2-Ethanediol + Nicotinamide adenine dinucleotide | cytosol | - | EC2726800_RS17785 or WP_000013588.1 | -
Malic Enzyme (NADP) | L-malate + Nicotinamide adenine dinucleotide phosphate -> Carbon dioxide + Nicotinamide adenine dinucleotide phosphate - reduced + Pyruvate | cytosol | 1.1.1.40 | EC2726800_RS15530 or WP_000342642.1 | -
Dihydroxyacetone phosphotransferase | glycerone + Phosphoenolpyruvate -> Dihydroxyacetone phosphate + Pyruvate | cytosol | 2.7.1.121 | EC2726800_RS08030 or EC2726800_RS08030 or EC2726800_RS08030 or EC2726800_RS08035 or EC2726800_RS08030 or EC2726800_RS08040 | -
Methylglyoxal Synthase | Dihydroxyacetone phosphate -> methylglyoxal + hydrogenphosphate | cytosol | 4.2.3.3 | EC2726800_RS06280 or WP_000424181.1 | -
phosphoenolpyruvate carboxylase | Carbon dioxide + Water + Phosphoenolpyruvate -> proton + Oxaloacetate + hydrogenphosphate | cytosol | 4.1.1.31 | EC2726800_RS24135 or WP_001005579.1 | -
Pyrophosphate:oxaloacetate carboxy-lyase (transphosphorylating) | Oxaloacetate + Diphosphate -> Carbon dioxide + Phosphoenolpyruvate + hydrogenphosphate | cytosol | - | EC2726800_RS18460 or WP_001759436.1 | -

Genes: EC2726800_RS22675, WP_000153502.1, WP_000115957.1, WP_001759521.1, WP_001075690.1, EC2726800_RS15490, EC2726800_RS08250, WP_000044315.1, EC2726800_RS14595, EC2726800_RS01735, WP_000168480.1, WP_001387298.1, EC2726800_RS14495, EC2726800_RS19575, WP_000095707.1, WP_000816280.1, EC2726800_RS20870, EC2726800_RS06310, EC2726800_RS04610, EC2726800_RS04615, EC2726800_RS28885, WP_000737352.1, WP_032246073.1, EC2726800_RS09805, EC2726800_RS22095, EC2726800_RS25730, EC2726800_RS02635, EC2726800_RS23685, WP_001058807.1, EC2726800_RS08030, EC2726800_RS08035, EC2726800_RS08040, EC2726800_RS13640, WP_001759328.1, EC2726800_RS09300, EC2726800_RS01885, WP_001052751.1, WP_001013499.1, EC2726800_RS02765, EC2726800_RS00670, EC2726800_RS22090, EC2726800_RS09450, EC2726800_RS17785, WP_000013588.1, EC2726800_RS11170, WP_001237796.1, EC2726800_RS22205, EC2726800_RS15530, WP_000342642.1, EC2726800_RS06280, WP_000424181.1, EC2726800_RS24110, EC2726800_RS19570, EC2726800_RS05970, EC2726800_RS05560, EC2726800_RS27325, EC2726800_RS24115, EC2726800_RS05965, EC2726800_RS05565, EC2726800_RS09285, EC2726800_RS05805, EC2726800_RS24135, WP_001005579.1, EC2726800_RS02600, WP_000855355.1, WP_000661649.1, EC2726800_RS03605, EC2726800_RS18460, WP_001759436.1, EC2726800_RS14500, WP_000086722.1, WP_000815362.1

Subsystem: Pyruvate metabolism